# Cardiolipin Biosynthesis CL(14:0/16:1(9Z)/18:1(11Z)/20:0) (PW009194)

Organism: Saccharomyces cerevisiae S288C
Source: YMDB

## Reactions of these enzymes among the pathway's metabolites
1. PA(14:0/16:1(9Z)) + Hydrogen Ion + Cytidine triphosphate => Pyrophosphate + CDP-DG(14:0/16:1(9Z)); enzyme: Phosphatidate cytidylyltransferase (CDS1), Phosphatidate cytidylyltransferase, mitochondrial (TAM41)
2. CDP-DG(14:0/16:1(9Z)) + Glycerol 3-phosphate => PGP(14:0/16:1(9Z)) + Hydrogen Ion + Cytidine monophosphate; enzyme: CDP-diacylglycerol--glycerol-3-phosphate 3-phosphatidyltransferase (PGS1)
3. PGP(14:0/16:1(9Z)) + Water => Phosphate + PG(14:0/16:1(9Z)); enzyme: Phosphatidylglycerophosphatase GEP4, mitochondrial (GEP4)
4. PG(14:0/16:1(9Z)) + CDP-DG(18:1(11Z)/20:0) => Cytidine monophosphate + Hydrogen Ion + CL(14:0/16:1(9Z)/18:1(11Z)/20:0); enzyme: Cardiolipin synthase (CRD1)
5. CL(14:0/16:1(9Z)/18:1(11Z)/20:0) => 1-MLCL(0:0/16:0/16:0/16:0); enzyme: Cld1p (N1P9W4)
6. 2-MLCL(16:0/16:0/16:0/0:0) => CL(14:0/16:1(9Z)/18:1(11Z)/20:0); enzyme: Taz1p (N1NWI7)

## Proteins
Probable 1-acyl-sn-glycerol-3-phosphate acyltransferase (SLC1, YDL052C, P33333); Glycerol-3-phosphate O-acyltransferase 1 (GPT1, YBL011W, P32784); Glycerol-3-phosphate O-acyltransferase 2 (GPT2, YKR067W, P36148); Lysophospholipid acyltransferase (ALE1, YOR175C, Q08548); CDP-diacylglycerol--glycerol-3-phosphate 3-phosphatidyltransferase (PGS1, YCL004W, P25578); Phosphatidate cytidylyltransferase (CDS1, YBR029C, P38221); Cardiolipin synthase (CRD1, YDL142C, Q07560); Lipase 5 (TGL5, YOR081C, Q12043); Lipase 4 (TGL4, YKR089C, P36165); Phosphatidylglycerophosphatase GEP4, mitochondrial (GEP4, YHR100C, P38812); Taz1p (N1NWI7); Cld1p (N1P9W4); Mitochondrial distribution and morphology protein 35 (MDM35, YKL053C-A, O60200); Mitochondrial distribution and morphology protein 10 (MDM10, YAL010C, P18409); Maintenance of mitochondrial morphology protein 1 (MMM1, YLL006W, P41800); Mitochondrial distribution and morphology protein 34 (MDM34, YGL219C, P53083); Phosphatidate cytidylyltransferase, mitochondrial (TAM41, YGR046W, P53230); Protein UPS1, mitochondrial (UPS1, YLR193C, Q05776); Lysophosphatidic acid:oleoyl-CoA acyltransferase 1 (LOA1, YPR139C, Q06508); Mitochondrial distribution and morphology protein 12 (MDM12, YOL009C, Q92328)

## Metabolites
Coenzyme A; Glycerol 3-phosphate; Pyrophosphate; LPA(16:0/0:0); Cytidine triphosphate; Palmityl-CoA; Dihydroxyacetone phosphate; Cytidine monophosphate; NADPH; NADP; hexadec-2-enoyl-CoA; palmitoyl-CoA; hydron; water; phosphate; PA(14:0/16:1(9Z)); PA(16:0/16:1(9Z)); CL(14:0/16:1(9Z)/18:1(11Z)/20:0); 1-MLCL(0:0/16:0/16:0/16:0); 2-MLCL(16:0/16:0/16:0/0:0); CDP-DG(14:0/16:1(9Z)); CDP-DG(18:1(11Z)/20:0); PGP(14:0/16:1(9Z)); PG(14:0/16:1(9Z)); Glycerone phosphate